One subsystem of Path2Models BMID000000141334, a genome-scale metabolic model of Fusobacterium nucleatum subsp. nucleatum (strain ATCC 25586 / CIP 101130 / JCM 8532 / LMG 13131): 1 reaction and 1 gene.
The model assigns no subsystems; reactions are grouped by the KEGG pathway of their KEGG reaction, so a group may be only a fragment of its pathway. Arrows are two-way because the pipeline did not curate directions.

1. GDPmannose:dolichyl-phosphate O-beta-D-mannosyltransferase, EC 2.4.1.83
   H(+) + GDP-alpha-D-mannose + Dolichyl phosphate <=> Dolichyl phosphate D-mannose + GDP(2-)  (intracellular)
   Genes: FN1094

Subsystem: N-Glycan biosynthesis